KBase model GCF_000253035.1: Lysine biosynthesis
Organism: Parachlamydia acanthamoebae UV-7
8 reactions and 4 genes.
The model file names no subsystems; reactions are grouped by the subsystem or pathway that their identifiers have in BiGG, VMH, KEGG or MetaCyc, so a group may be only a fragment of its pathway.

1. LL-2,6-Diaminoheptanedioate 2-epimerase, EC 5.1.1.7
   LL-2,6-Diaminopimelate <=> meso-2,6-Diaminopimelate  (cytosol)
   Genes: PUV_RS00740

2. UDP-N-acetylmuramoyl-L-alanyl-D-glutamate:(L)-meso-2,6-diaminoheptanedioate gamma-ligase (ADP-forming), EC 6.3.2.13
   ATP + meso-2,6-Diaminopimelate + UDP-N-acetylmuramoyl-L-alanyl-D-glutamate => ADP + Phosphate + H+ + UDP-N-acetylmuramoyl-L-alanyl-D-gamma-glutamyl-meso-2-6-diaminopimelate  (cytosol)
   Genes: PUV_RS09200

3. UDP-N-acetylmuramoyl-L-alanyl-D-glutamyl-meso-2,6-diaminoheptanedioate:D-alanyl-D-alanine ligase(ADP-forming), EC 6.3.2.10, 6.3.2.15
   ATP + Ala-Ala + UDP-N-acetylmuramoyl-L-alanyl-D-gamma-glutamyl-meso-2-6-diaminopimelate => ADP + Phosphate + H+ + UDP-N-acetylmuramoyl-L-alanyl-D-glutamyl-6-carboxy-L-lysyl-D-alanyl- D-alanine  (cytosol)

4. meso-2,6-diaminoheptanedioate carboxy-lyase (L-lysine-forming), EC 4.1.1.20
   H+ + meso-2,6-Diaminopimelate => CO2 + L-Lysine  (cytosol)

5. rxn03012, EC 3.5.99.-
   L-2-Amino-6-oxopimelate => H2O + H+ + tetrahydrodipicolinate  (cytosol)

6. LL-2,6-diaminoheptanedioate:2-oxoglutarate aminotransferase, EC 2.6.1.83
   2-Oxoglutarate + LL-2,6-Diaminopimelate <=> H2O + L-Glutamate + H+ + tetrahydrodipicolinate  (cytosol)
   Genes: PUV_RS01050

7. N-Succinyl-L-2,6-diaminoheptanedioate:2-oxoglutarate amino-transferase, EC 2.6.1.17
   2-Oxoglutarate + N-Succinyl-L-2,6-diaminopimelate <=> L-Glutamate + N-Succinyl-L-2-amino-6-oxopimelate  (cytosol)
   Genes: PUV_RS05680

8. 2,3,4,5-Tetrahydrodipicolinate:NADP+ oxidoreductase, EC 1.3.1.26
   NADPH + H+ + Dihydrodipicolinate => NADP + tetrahydrodipicolinate  (cytosol)

Genes: PUV_RS00740, PUV_RS09200, PUV_RS05680, PUV_RS01050